nicotine biosynthesis in Ectocarpus
Subsystem of phaeogem Ectocarpus sp6 SP, a genome-scale metabolic model of Ectocarpus. It holds 3 reactions and 6 genes.

reaction | equation | compartment | EC | gene rule | PMID
L-ASPARTATE-OXID-RXN: L-aspartate oxidase | L-aspartate + dioxygen => H+ + 2-iminosuccinate + hydrogen peroxide | cytosol | - | Ecto_sp6_S_contig6_14709_1 | -
QUINOLINATE-SYNTHA-RXN: quinolinate synthase | 2-iminosuccinate + glycerone phosphate => quinolinate + 2 H2O + phosphate | cytosol | - | Ecto_sp6_S_contig42_12046_1 | -
QUINOPRIBOTRANS-RXN: Nicotinate-nucleotide:pyrophosphate phosphoribosyltransferase | 5-phospho-α-D-ribose 1-diphosphate + quinolinate + 2 H+ => β-nicotinate D-ribonucleotide + diphosphate + CO2 | cytosol | - | (Ecto_sp6_S_contig263_8068_1 and Ecto_sp6_S_contig3_8855_1) or (Ecto_sp6_S_contig3_8951_1) or (Ecto_sp6_S_contig49_13041_1) | -